Phenylalanine, tyrosine and tryptophan biosynthesis - Erwinia amylovora CFBP1430
KEGG pathway eam00400
Organism: Erwinia amylovora CFBP1430 (Prokaryotes > Bacteria > Enterobacteria > Erwinia)
Projected from a reference pathway through KEGG orthologs, so not all of it need apply to this organism.
Class: Metabolism > Amino acid metabolism

## Shikimate pathway, phosphoenolpyruvate + erythrose-4P => chorismate (module M00022, complete in this genome)
(1) Phosphoenolpyruvate + D-Erythrose 4-phosphate => 2-Dehydro-3-deoxy-D-arabino-heptonate 7-phosphate. Phosphoenolpyruvate + D-Erythrose 4-phosphate + H2O <=> 2-Dehydro-3-deoxy-D-arabino-heptonate 7-phosphate + Orthophosphate (R01826, EC 2.5.1.54). Catalysed by 3-deoxy-7-phosphoheptulonate synthase: aroF (EAMY_0826), aroG (EAMY_1185).
(2) 2-Dehydro-3-deoxy-D-arabino-heptonate 7-phosphate => 3-Dehydroquinate. 2-Dehydro-3-deoxy-D-arabino-heptonate 7-phosphate <=> 3-Dehydroquinate + Orthophosphate (R03083, EC 4.2.3.4). Catalysed by 3-dehydroquinate synthase: aroB (EAMY_3430).
(3) 3-Dehydroquinate <=> 3-Dehydroshikimate. 3-Dehydroquinate <=> 3-Dehydroshikimate + H2O (R03084, EC 4.2.1.10). Catalysed by 3-dehydroquinate dehydratase II: aroQ1 (EAMY_0278), aroQ3 (EAMY_1946).
(4) 3-Dehydroshikimate <=> Shikimate. Shikimate + NADP+ <=> 3-Dehydroshikimate + NADPH + H+ (R02413, EC 1.1.1.25). Catalysed by shikimate dehydrogenase: aroE (EAMY_3345).
(5) Shikimate => Shikimate 3-phosphate. ATP + Shikimate <=> ADP + Shikimate 3-phosphate (R02412, EC 2.7.1.71). Catalysed by shikimate kinase: aroK (EAMY_3431), aroL (EAMY_0919).
(6) Shikimate 3-phosphate <=> 5-O-(1-Carboxyvinyl)-3-phosphoshikimate. Phosphoenolpyruvate + Shikimate 3-phosphate <=> Orthophosphate + 5-O-(1-Carboxyvinyl)-3-phosphoshikimate (R03460, EC 2.5.1.19). Catalysed by 3-phosphoshikimate 1-carboxyvinyltransferase: aroA (EAMY_1345).
(7) 5-O-(1-Carboxyvinyl)-3-phosphoshikimate => Chorismate. 5-O-(1-Carboxyvinyl)-3-phosphoshikimate <=> Chorismate + Orthophosphate (R01714, EC 4.2.3.5). Catalysed by chorismate synthase: aroC (EAMY_2429).

## Tryptophan biosynthesis, chorismate => tryptophan (module M00023, complete in this genome)
(1) Chorismate => Anthranilate. Chorismate + Ammonia <=> Anthranilate + Pyruvate + H2O (R00985, EC 4.1.3.27). Catalysed by anthranilate synthase component I: trpE (EAMY_1915); anthranilate synthase component II: trpG (EAMY_1916). Alternatively: Chorismate + L-Glutamine <=> Anthranilate + Pyruvate + L-Glutamate (R00986, EC 4.1.3.27). Catalysed by anthranilate synthase component I: trpE; anthranilate synthase component II: trpG.
(2) Anthranilate <=> N-(5-Phospho-D-ribosyl)anthranilate. N-(5-Phospho-D-ribosyl)anthranilate + Diphosphate <=> Anthranilate + 5-Phospho-alpha-D-ribose 1-diphosphate (R01073, EC 2.4.2.18). Catalysed by anthranilate phosphoribosyltransferase: trpD (EAMY_1917).
(3) N-(5-Phospho-D-ribosyl)anthranilate <=> 1-(2-Carboxyphenylamino)-1-deoxy-D-ribulose 5-phosphate (R03509, EC 5.3.1.24). Catalysed by indole-3-glycerol phosphate synthase / phosphoribosylanthranilate isomerase: trpC (EAMY_1918).
(4) 1-(2-Carboxyphenylamino)-1-deoxy-D-ribulose 5-phosphate <=> Indoleglycerol phosphate. 1-(2-Carboxyphenylamino)-1-deoxy-D-ribulose 5-phosphate <=> Indoleglycerol phosphate + CO2 + H2O (R03508, EC 4.1.1.48). Catalysed by indole-3-glycerol phosphate synthase / phosphoribosylanthranilate isomerase: trpC.
(5) Indoleglycerol phosphate <=> L-Tryptophan. L-Serine + Indoleglycerol phosphate <=> L-Tryptophan + D-Glyceraldehyde 3-phosphate + H2O (R02722, EC 4.2.1.20). Catalysed by tryptophan synthase alpha chain: trpA (EAMY_1920); tryptophan synthase beta chain: trpB (EAMY_1919).

## Phenylalanine biosynthesis, chorismate => phenylpyruvate => phenylalanine (module M00024, complete in this genome)
(1) Chorismate <=> Prephenate (R01715, EC 5.4.99.5). Catalysed by chorismate mutase: aroQ5 (EAMY_2275); chorismate mutase / prephenate dehydratase: pheA (EAMY_0829); chorismate mutase / prephenate dehydrogenase: tyrA (EAMY_0827).
(2) Prephenate => Phenylpyruvate. Prephenate <=> Phenylpyruvate + H2O + CO2 (R01373, EC 4.2.1.51, 4.2.1.91). Catalysed by cyclohexadienyl dehydratase: pheC (EAMY_0458); chorismate mutase / prephenate dehydratase: pheA.
(3) Phenylpyruvate <=> L-Phenylalanine. L-Phenylalanine + 2-Oxoglutarate <=> Phenylpyruvate + L-Glutamate (R00694, EC 2.6.1.1, 2.6.1.57, 2.6.1.9). Catalysed by aspartate aminotransferase: aspC (EAMY_1363); histidinol-phosphate aminotransferase: hisC (EAMY_2222); aromatic-amino-acid transaminase: tyrB (EAMY_3303).

## Tyrosine biosynthesis, chorismate => HPP => tyrosine (module M00025, complete in this genome)
(1) Chorismate <=> Prephenate. Reaction R01715 (aroQ5, pheA, tyrA), as in step 1 of module M00024.
(2) Prephenate <=> 3-(4-Hydroxyphenyl)pyruvate. Prephenate + NAD+ <=> 3-(4-Hydroxyphenyl)pyruvate + CO2 + NADH + H+ (R01728, EC 1.3.1.12). Catalysed by chorismate mutase / prephenate dehydrogenase: tyrA.
(3) 3-(4-Hydroxyphenyl)pyruvate <=> L-Tyrosine. L-Tyrosine + 2-Oxoglutarate <=> 3-(4-Hydroxyphenyl)pyruvate + L-Glutamate (R00734, EC 2.6.1.1, 2.6.1.57, 2.6.1.9). Catalysed by aspartate aminotransferase: aspC; histidinol-phosphate aminotransferase: hisC; aromatic-amino-acid transaminase: tyrB.

## Further reactions
  Prephenate => L-Arogenate. Oxaloacetate + L-Arogenate <=> L-Aspartate + Prephenate (R01731, EC 2.6.1.57). Catalysed by aromatic-amino-acid transaminase: tyrB.
  L-Arogenate => L-Phenylalanine. L-Arogenate <=> L-Phenylalanine + H2O + CO2 (R00691, EC 4.2.1.51, 4.2.1.91). Catalysed by cyclohexadienyl dehydratase: pheC; chorismate mutase / prephenate dehydratase: pheA.
  Shikimate <=> 3-Dehydroshikimate. Shikimate + PQQ <=> 3-Dehydroshikimate + PQQH2 (R02415, EC 1.1.5.8). Catalysed by quinate dehydrogenase (quinone): quiA (EAMY_2572).
  Indoleglycerol phosphate <=> Indole. Indoleglycerol phosphate <=> Indole + D-Glyceraldehyde 3-phosphate (R02340, EC 4.2.1.20). Catalysed by tryptophan synthase alpha chain: trpA; tryptophan synthase beta chain: trpB.
  Indole => L-Tryptophan. L-Serine + Indole <=> L-Tryptophan + H2O (R00674, EC 4.2.1.20). Catalysed by tryptophan synthase alpha chain: trpA; tryptophan synthase beta chain: trpB.
  Quinate <=> 3-Dehydroquinate. Quinate + PQQ <=> PQQH2 + 3-Dehydroquinate (R01873, EC 1.1.5.8). Catalysed by quinate dehydrogenase (quinone): quiA.

## Modules complete in this genome
  Shikimate pathway, phosphoenolpyruvate + erythrose-4P => chorismate (M00022)
  Tryptophan biosynthesis, chorismate => tryptophan (M00023)
  Phenylalanine biosynthesis, chorismate => phenylpyruvate => phenylalanine (M00024)
  Tyrosine biosynthesis, chorismate => HPP => tyrosine (M00025)
